Cell Envelope Biosynthesis in an organism or community that the file does not name
Subsystem of SRR9206349.asm1 (Gibbons-Lab/2021_microbiome_course_data), a genome-scale metabolic model of an organism or community that the file does not name. It holds 44 reactions and 33 genes.
The model file names no subsystems; reactions are grouped by the subsystem or pathway that their identifiers have in BiGG, VMH, KEGG or MetaCyc, so a group may be only a fragment of its pathway.

1. 3-hydroxyacyl-[acyl-carrier-protein] dehydratase (n-C8:0), EC 2.3.1.-, 2.3.1.85, 2.3.1.86, 4.2.1.58, 4.2.1.59, 4.2.1.61
   (R)-3-Hydroxyoctanoyl-[acyl-carrier protein] -> H2O + Trans-Oct-2-enoyl-[acyl-carrier protein]  (cytosol)
   Genes: k141_124_96

2. Enoyl-[acyl-carrier-protein] reductase (NADH) (n-C8:0), EC 2.3.1.-
   H+ + NADH + Trans-Oct-2-enoyl-[acyl-carrier protein] -> NAD+ + Octanoyl-ACP (n-C8:0ACP)  (cytosol)
   Genes: k141_145_169

3. Fatty-acyl-ACP hydrolase, EC 3.1.2.21
   H2O + Octanoyl-ACP (n-C8:0ACP) -> Acyl carrier protein + H+ + Octanoate (n-C8:0)  (cytosol)

4. Acyl-[acyl-carrier-protein] synthetase  (n-C14:1), EC 6.2.1.20
   Acyl carrier protein + ATP + Tetradecenoate (n-C14:1) -> AMP + Diphosphate + Cis-tetradec-7-enoyl-[acyl-carrier protein] (n-C14:1)  (cytosol)
   Genes: k141_74_2 or k141_77_26 or (k141_69_193 and k141_77_26)

5. Acyl-[acyl-carrier-protein] synthetase  (n-C16:1)
   Acyl carrier protein + ATP + Hexadecenoate (n-C16:1) -> AMP + Cis-hexadec-9-enoyl-[acyl-carrier protein] (n-C16:1) + Diphosphate  (cytosol)
   Genes: k141_74_2 or k141_77_26 or (k141_69_193 and k141_77_26)

6. Acyl-[acyl-carrier-protein] synthetase  (n-C12:0), EC 6.2.1.
   Acyl carrier protein + ATP + Dodecanoate (n-C12:0) -> AMP + Dodecanoyl-ACP (n-C12:0ACP) + Diphosphate  (cytosol)
   Genes: k141_74_2 or k141_77_26 or (k141_69_193 and k141_77_26)

7. Acyl-[acyl-carrier-protein] synthetase  (n-C8:0), EC 6.2.1.
   Acyl carrier protein + ATP + Octanoate (n-C8:0) -> AMP + Octanoyl-ACP (n-C8:0ACP) + Diphosphate  (cytosol)
   Genes: k141_74_2 or k141_77_26 or (k141_69_193 and k141_77_26)

8. D-alanine-D-alanine ligase (reversible), EC 6.3.2.4
   2 D-Alanine + ATP <-> ADP + D-Alanyl-D-alanine + H+ + Phosphate  (cytosol)
   Genes: k141_145_60 or k141_157_78

9. UDP-N-acetylmuramoyl-L-alanyl-D-glutamyl-meso-2,6-diaminopimeloyl-D-alanyl-D-alanine synthetase, EC 6.3.2.10
   D-Alanyl-D-alanine + ATP + UDP-N-acetylmuramoyl-L-alanyl-D-gamma-glutamyl-meso-2,6-diaminopimelate -> ADP + H+ + Phosphate + UDP-N-acetylmuramoyl-L-alanyl-D-glutamyl-meso-2,6-diaminopimeloyl-D-alanyl-D-alanine  (cytosol)
   Genes: k141_157_27

10. Phospho-N-acetylmuramoyl-pentapeptide-transferase (meso-2,6-diaminopimelate), EC 2.7.8.13
   Undecaprenyl phosphate + UDP-N-acetylmuramoyl-L-alanyl-D-glutamyl-meso-2,6-diaminopimeloyl-D-alanyl-D-alanine -> Undecaprenyl-diphospho-N-acetylmuramoyl-L-alanyl-D-glutamyl-meso-2,6-diaminopimeloyl-D-alanyl-D-alanine + UMP  (cytosol)
   Genes: k141_46_60

11. UDP-N-acetylglucosamine-N-acetylmuramyl-(pentapeptide)pyrophosphoryl-undecaprenol N-acetylglucosamine transferase, EC 2.4.1.227
   UDP-N-acetyl-D-glucosamine + Undecaprenyl-diphospho-N-acetylmuramoyl-L-alanyl-D-glutamyl-meso-2,6-diaminopimeloyl-D-alanyl-D-alanine -> H+ + Undecaprenyl-diphospho-N-acetylmuramoyl-(N-acetylglucosamine)-L-ala-D-glu-meso-2,6-diaminopimeloyl-D-ala-D-ala + UDP  (cytosol)
   Genes: k141_46_57

12. Fatty-acid-CoA ligase (decanoate transport via vectoral Co-A coupling)
   ATP [cytosol] + CoA [cytosol] + Decanoate (n-C10:0) [periplasm] + H+ [periplasm] -> AMP [cytosol] + Decanoyl-CoA (n-C10:0CoA) [cytosol] + H+ [cytosol] + Diphosphate [cytosol]
   Genes: k141_120_21 or k141_157_193 or k141_74_2 or k141_81_70

13. Fatty-acid-CoA thioesterase (decanoate), EC 3.1.2.2
   Decanoyl-CoA (n-C10:0CoA) + H2O -> CoA + Decanoate (n-C10:0) + H+  (cytosol)

14. Fatty-acid-CoA ligase (dodecanoate transport via vectoral Co-A coupling)
   ATP [cytosol] + CoA [cytosol] + Dodecanoate (n-C12:0) [periplasm] + H+ [periplasm] -> AMP [cytosol] + Dodecanoyl-CoA (n-C12:0CoA) [cytosol] + H+ [cytosol] + Diphosphate [cytosol]
   Genes: k141_120_21 or k141_157_193 or k141_74_2 or k141_81_70

15. Fatty-acid-CoA thioesterase (dodecanoate), EC 3.1.2.2
   Dodecanoyl-CoA (n-C12:0CoA) + H2O -> CoA + Dodecanoate (n-C12:0) + H+  (cytosol)

16. Fatty-acid-CoA ligase (tetradecanoate transport via vectoral Co-A coupling)
   ATP [cytosol] + CoA [cytosol] + H+ [periplasm] + Tetradecanoate (n-C14:0) [periplasm] -> AMP [cytosol] + H+ [cytosol] + Diphosphate [cytosol] + Tetradecanoyl-CoA (n-C14:0CoA) [cytosol]
   Genes: k141_120_21 or k141_157_193 or k141_74_2 or k141_81_70

17. Fatty-acid-CoA thioesterase (tetradecanoate), EC 3.1.2.2
   H2O + Tetradecanoyl-CoA (n-C14:0CoA) -> CoA + H+ + Tetradecanoate (n-C14:0)  (cytosol)

18. Fatty-acid-CoA ligase (tetradecenoate transport via vectoral Co-A coupling)
   ATP [cytosol] + CoA [cytosol] + H+ [periplasm] + Tetradecenoate (n-C14:1) [periplasm] -> AMP [cytosol] + H+ [cytosol] + Diphosphate [cytosol] + Tetradecenoyl-CoA (n-C14:1CoA) [cytosol]
   Genes: k141_120_21 or k141_157_193 or k141_74_2 or k141_81_70

19. Fatty-acid-CoA thioesterase (tetradecenoate)
   H2O + Tetradecenoyl-CoA (n-C14:1CoA) -> CoA + H+ + Tetradecenoate (n-C14:1)  (cytosol)

20. Fatty-acid-CoA ligase (hexadecanoate transport via vectoral Co-A coupling)
   ATP [cytosol] + CoA [cytosol] + H+ [periplasm] + Hexadecanoate (n-C16:0) [periplasm] -> AMP [cytosol] + H+ [cytosol] + Palmitoyl-CoA (n-C16:0CoA) [cytosol] + Diphosphate [cytosol]
   Genes: k141_120_21 or k141_157_193 or k141_74_2 or k141_81_70

21. Fatty-acid-CoA thioesterase (hexadecanoate), EC 3.1.2.2, 3.1.2.22
   H2O + Palmitoyl-CoA (n-C16:0CoA) -> CoA + H+ + Hexadecanoate (n-C16:0)  (cytosol)

22. Fatty-acid-CoA ligase (hexadecenoate transport via vectoral Co-A coupling)
   ATP [cytosol] + CoA [cytosol] + H+ [periplasm] + Hexadecenoate (n-C16:1) [periplasm] -> AMP [cytosol] + H+ [cytosol] + Hexadecenoyl-CoA (n-C16:1CoA) [cytosol] + Diphosphate [cytosol]
   Genes: k141_120_21 or k141_157_193 or k141_74_2 or k141_81_70

23. Fatty-acid-CoA thioesterase (hexadecenoate)
   H2O + Hexadecenoyl-CoA (n-C16:1CoA) -> CoA + H+ + Hexadecenoate (n-C16:1)  (cytosol)

24. Fatty-acid-CoA ligase (octadecanoate transport via vectoral Co-A coupling)
   ATP [cytosol] + CoA [cytosol] + H+ [periplasm] + Octadecanoate (n-C18:0) [periplasm] -> AMP [cytosol] + H+ [cytosol] + Diphosphate [cytosol] + Stearoyl-CoA (n-C18:0CoA) [cytosol]
   Genes: k141_120_21 or k141_157_193 or k141_74_2 or k141_81_70

25. Fatty-acid-CoA thioesterase (octadecanoate), EC 3.1.2.2
   H2O + Stearoyl-CoA (n-C18:0CoA) -> CoA + H+ + Octadecanoate (n-C18:0)  (cytosol)

26. Fatty-acid-CoA ligase (octadecenoate transport via vectoral Co-A coupling)
   ATP [cytosol] + CoA [cytosol] + H+ [periplasm] + Octadecenoate (n-C18:1) [periplasm] -> AMP [cytosol] + H+ [cytosol] + Octadecenoyl-CoA (n-C18:1CoA) [cytosol] + Diphosphate [cytosol]
   Genes: k141_120_21 or k141_157_193 or k141_74_2 or k141_81_70

27. Fatty-acid-CoA ligase (hexanoate transport via vectoral Co-A coupling)
   ATP [cytosol] + CoA [cytosol] + H+ [periplasm] + Hexanoate (n-C6:0) [periplasm] -> AMP [cytosol] + H+ [cytosol] + Hexanoyl-CoA (n-C6:0CoA) [cytosol] + Diphosphate [cytosol]
   Genes: k141_120_21 or k141_157_193 or k141_74_2 or k141_81_70

28. Fatty-acid-CoA thioesterase (hexanoate)
   H2O + Hexanoyl-CoA (n-C6:0CoA) -> CoA + H+ + Hexanoate (n-C6:0)  (cytosol)

29. Fatty-acid-CoA ligase (octanoate transport via vectoral Co-A coupling)
   ATP [cytosol] + CoA [cytosol] + H+ [periplasm] + Octanoate (n-C8:0) [periplasm] -> AMP [cytosol] + H+ [cytosol] + Octanoyl-CoA (n-C8:0CoA) [cytosol] + Diphosphate [cytosol]
   Genes: k141_120_21 or k141_157_193 or k141_74_2 or k141_81_70

30. Glucosamine-1-phosphate N-acetyltransferase, EC 2.3.1.157, 2.3.1.4
   Acetyl-CoA + D-Glucosamine 1-phosphate -> N-Acetyl-D-glucosamine 1-phosphate + CoA + H+  (cytosol)
   Genes: k141_118_11 or k141_132_3 or k141_145_49 or k141_164_55

31. UDP-N-acetylglucosamine diphosphorylase, EC 2.7.7.23
   N-Acetyl-D-glucosamine 1-phosphate + H+ + UTP -> Diphosphate + UDP-N-acetyl-D-glucosamine  (cytosol)
   Genes: k141_118_11 or k141_132_3 or k141_145_49 or k141_164_55

32. UDP-N-acetylglucosamine 1-carboxyvinyltransferase, EC 2.5.1.7
   Phosphoenolpyruvate + UDP-N-acetyl-D-glucosamine -> Phosphate + UDP-N-acetyl-3-O-(1-carboxyvinyl)-D-glucosamine  (cytosol)
   Genes: k141_136_37

33. UDP-N-acetylenolpyruvoylglucosamine reductase, EC 1.3.1.98
   H+ + NADPH + UDP-N-acetyl-3-O-(1-carboxyvinyl)-D-glucosamine -> NADP+ + UDP-N-acetylmuramate  (cytosol)
   Genes: k141_148_12

34. UDP-N-acetylmuramoyl-L-alanine synthetase, EC 6.3.2.8
   L-Alanine + ATP + UDP-N-acetylmuramate -> ADP + H+ + Phosphate + UDP-N-acetylmuramoyl-L-alanine  (cytosol)
   Genes: k141_46_56 or k141_46_59

35. UDP-N-acetylmuramoyl-L-alanyl-D-glutamate synthetase, EC 6.3.2.9
   ATP + D-Glutamate + UDP-N-acetylmuramoyl-L-alanine -> ADP + H+ + Phosphate + UDP-N-acetylmuramoyl-L-alanyl-D-glutamate  (cytosol)
   Genes: k141_46_59

36. UDP-N-acetylmuramoyl-L-alanyl-D-glutamyl-meso-2,6-diaminopimelate synthetase, EC 6.3.2.13
   Meso-2,6-Diaminoheptanedioate + ATP + UDP-N-acetylmuramoyl-L-alanyl-D-glutamate -> ADP + H+ + Phosphate + UDP-N-acetylmuramoyl-L-alanyl-D-gamma-glutamyl-meso-2,6-diaminopimelate  (cytosol)
   Genes: k141_46_61

37. UTP-glucose-1-phosphate uridylyltransferase (irreversible), EC 2.7.7.64, 2.7.7.9
   D-Glucose 1-phosphate + H+ + UTP -> Diphosphate + UDPglucose  (cytosol)
   Genes: k141_132_12 or k141_164_55 or k141_77_37

38. Glutamine-fructose-6-phosphate transaminase, EC 2.6.1.16
   D-Fructose 6-phosphate + L-Glutamine -> D-Glucosamine 6-phosphate + L-Glutamate  (cytosol)
   Genes: k141_132_23

39. Phosphoglucosamine mutase, EC 5.4.2.10
   D-Glucosamine 1-phosphate <-> D-Glucosamine 6-phosphate  (cytosol)
   Genes: k141_144_36 or k141_145_160

40. Glutamate racemase, EC 5.1.1.3
   D-Glutamate <-> L-Glutamate  (cytosol)
   Genes: k141_157_161

41. Mannose-1-phosphate guanylyltransferase (GDP), EC 2.7.7.22
   GDP + H+ + D-Mannose 1-phosphate -> GDP-D-mannose + Phosphate  (cytosol)
   Genes: k141_120_20 or k141_153_85 or k141_164_55

42. Myo-inositol 1-phosphatase, EC 3.1.3.25
   H2O + 1D-myo-Inositol 1-phosphate -> Myo-Inositol + Phosphate  (cytosol)
   Genes: k141_120_42

43. Undecaprenyl-diphosphatase
   H2O + Undecaprenyl diphosphate -> H+ + Phosphate + Undecaprenyl phosphate  (cytosol)
   Genes: k141_6_7 or k141_85_7

44. Undecaprenyl-diphosphatase (periplasm)
   H2O + Undecaprenyl diphosphate -> H+ + Phosphate + Undecaprenyl phosphate  (extracellular space)
   Genes: k141_85_7

Genes: k141_124_96, k141_74_2, k141_77_26, k141_69_193, k141_145_60, k141_157_78, k141_145_169, k141_120_21, k141_157_193, k141_81_70, k141_118_11, k141_132_3, k141_145_49, k141_164_55, k141_132_12, k141_77_37, k141_132_23, k141_157_161, k141_120_20, k141_153_85, k141_120_42, k141_46_60, k141_144_36, k141_145_160, k141_46_61, k141_136_37, k141_46_57, k141_46_59, k141_46_56, k141_148_12, k141_6_7, k141_85_7, k141_157_27